Diaphorobacter-nitroreducens (paromita98/RECONSTRUCTION-OF-GENOME-SCALE-METABOLIC-MODEL): PWY-8275
Organism: Diaphorobacter nitroreducens
3 reactions.

1. pyruvate ferredoxin oxidoreductase, EC 1.2.7.1, 1.2.7.2
   H+ + CO2 + Acetyl-CoA + 2 Reducedferredoxin <=> Pyruvate + CoA + 2 Oxidizedferredoxin  (cytosol)

2. PDH2, EC 1.2.7.1, 1.2.7.2
   2 H+ + Pyruvate + CoA + FMN => CO2 + Acetyl-CoA + FMNH2  (cytosol)

3. 2-oxobutanoate:ferredoxin 2-oxidoreductase (CoA-propionylating), EC 1.2.7.1, 1.2.7.2
   CoA + 2-Oxobutyrate + 2 Oxidizedferredoxin => H+ + CO2 + Propionyl-CoA + 2 Reducedferredoxin  (cytosol)